One subsystem of EMBL GEMs Novosphingobium barchaimii NS277, a genome-scale metabolic model of Novosphingobium barchaimii NS277: 23 reactions and 22 genes.
The model file names no subsystems; reactions are grouped by the subsystem or pathway that their identifiers have in BiGG, VMH, KEGG or MetaCyc, so a group may be only a fragment of its pathway.

1. Adenylosuccinate synthase, EC 6.3.4.4
   L-Aspartate + GTP + IMP => N6-(1,2-Dicarboxyethyl)-AMP + GDP + 2 H+ + Phosphate  (cytosol)
   Genes: WP_058737185.1

2. Adenylsuccinate lyase, EC 4.3.2.2
   N6-(1,2-Dicarboxyethyl)-AMP <=> AMP + Fumarate  (cytosol)
   Genes: WP_058735419.1

3. Adenylosuccinate lyase, EC 4.3.2.2
   (S)-2-[5-Amino-1-(5-phospho-D-ribosyl)imidazole-4-carboxamido]succinate <=> 5-Amino-1-(5-Phospho-D-ribosyl)imidazole-4-carboxamide + Fumarate  (cytosol)
   Genes: WP_058735419.1

4. Phosphoribosylaminoimidazolecarboxamide formyltransferase, EC 2.1.2.3
   10-Formyltetrahydrofolate + 5-Amino-1-(5-Phospho-D-ribosyl)imidazole-4-carboxamide <=> 5-Formamido-1-(5-phospho-D-ribosyl)imidazole-4-carboxamide + 5,6,7,8-Tetrahydrofolate  (cytosol)
   Genes: WP_058735618.1

5. IMP cyclohydrolase, EC 3.5.4.10
   H2O + IMP <=> 5-Formamido-1-(5-phospho-D-ribosyl)imidazole-4-carboxamide  (cytosol)
   Genes: WP_058735618.1

6. Phosphoribosylglycinamide formyltransferase, EC 2.1.2.2
   10-Formyltetrahydrofolate + N1-(5-Phospho-D-ribosyl)glycinamide <=> N2-Formyl-N1-(5-phospho-D-ribosyl)glycinamide + H+ + 5,6,7,8-Tetrahydrofolate  (cytosol)
   Genes: WP_058735293.1 or WP_058737749.1

7. Phosphoribosylformylglycinamidine synthase, EC 6.3.5.3
   ATP + N2-Formyl-N1-(5-phospho-D-ribosyl)glycinamide + L-Glutamine + H2O => ADP + 2-(Formamido)-N1-(5-phospho-D-ribosyl)acetamidine + L-Glutamate + H+ + Phosphate  (cytosol)
   Genes: WP_058735923.1

8. Phosphoribosylaminoimidazole synthase, EC 6.3.3.1
   ATP + 2-(Formamido)-N1-(5-phospho-D-ribosyl)acetamidine => ADP + 5-amino-1-(5-phospho-D-ribosyl)imidazole + 2 H+ + Phosphate  (cytosol)
   Genes: WP_058737747.1

9. Aspartate carbamoyltransferase, EC 2.1.3.2
   L-Aspartate + Carbamoyl phosphate => N-Carbamoyl-L-aspartate + H+ + Phosphate  (cytosol)
   Genes: WP_058737024.1

10. Dihydroorotase, EC 3.5.2.3
   (S)-Dihydroorotate + H2O <=> N-Carbamoyl-L-aspartate + H+  (cytosol)
   Genes: WP_058735211.1 or WP_058737025.1

11. CTP synthase (glutamine), EC 6.3.4.2
   ATP + L-Glutamine + H2O + UTP => ADP + CTP + L-Glutamate + 2 H+ + Phosphate  (cytosol)
   Genes: WP_058735363.1

12. Dihydoorotic acid dehydrogenase (quinone8)
   (S)-Dihydroorotate + Ubiquinone-8 => Orotate + Ubiquinol-8  (cytosol)
   Genes: WP_058735691.1

13. Orotate phosphoribosyltransferase, EC 2.4.2.10
   Orotidine 5'-phosphate + Diphosphate <=> Orotate + 5-Phospho-alpha-D-ribose 1-diphosphate  (cytosol)
   Genes: WP_058736159.1

14. Glutamine phosphoribosyldiphosphate amidotransferase, EC 2.4.2.14
   L-Glutamine + H2O + 5-Phospho-alpha-D-ribose 1-diphosphate => L-Glutamate + Diphosphate + 5-Phospho-beta-D-ribosylamine  (cytosol)
   Genes: WP_058735397.1

15. Phosphoribosylglycinamide synthase, EC 6.3.4.13
   ATP + Glycine + 5-Phospho-beta-D-ribosylamine <=> ADP + N1-(5-Phospho-D-ribosyl)glycinamide + H+ + Phosphate  (cytosol)
   Genes: WP_058735565.1 or WP_058737747.1

16. GAR transformylase-T, EC 2.1.2.-
   ATP + Formate + N1-(5-Phospho-D-ribosyl)glycinamide => ADP + N2-Formyl-N1-(5-phospho-D-ribosyl)glycinamide + H+ + Phosphate  (cytosol)
   Genes: WP_058735293.1

17. Dihydroorotic acid (menaquinone-8)
   (S)-Dihydroorotate + Menaquinone 8 => Menaquinol 8 + Orotate  (cytosol)
   Genes: WP_058735691.1

18. IMP dehydrogenase, EC 1.1.1.205
   H2O + IMP + NAD+ => H+ + NADH + Xanthosine 5'-phosphate  (cytosol)
   Genes: WP_058735514.1 or WP_058736432.1

19. GMP synthase, EC 6.3.5.2
   ATP + Ammonium + Xanthosine 5'-phosphate => AMP + GMP + 2 H+ + Diphosphate  (cytosol)
   Genes: WP_058735120.1 or WP_058735777.1

20. Guanylate kinase  GMPdATP, EC 2.7.4.8
   DATP + GMP <=> DADP + GDP  (cytosol)
   Genes: WP_058736065.1

21. GMP synthase, EC 6.3.5.2
   ATP + L-Glutamine + H2O + Xanthosine 5'-phosphate => AMP + L-Glutamate + GMP + 2 H+ + Diphosphate  (cytosol)
   Genes: WP_058735120.1 or WP_058735777.1

22. Orotidine-5'-phosphate decarboxylase, EC 4.1.1.23
   H+ + Orotidine 5'-phosphate => CO2 + UMP  (cytosol)
   Genes: WP_058735421.1

23. Phosphoribosylaminoimidazolesuccinocarboxamide synthase, EC 6.3.2.6
   5-amino-1-(5-phospho-D-ribosyl)imidazole-4-carboxylate + L-Aspartate + ATP => (S)-2-[5-Amino-1-(5-phospho-D-ribosyl)imidazole-4-carboxamido]succinate + ADP + H+ + Phosphate  (cytosol)
   Genes: WP_058737736.1

Subsystem: Purine and Pyrimidine Biosynthesis